Iron uptake and metabolism in an organism or community that the file does not name
Subsystem of SRR9274826.asm1 (Gibbons-Lab/2021_microbiome_course_data), a genome-scale metabolic model of an organism or community that the file does not name. It holds 6 reactions and 2 genes.
The model file names no subsystems; reactions are grouped by the subsystem or pathway that their identifiers have in BiGG, VMH, KEGG or MetaCyc, so a group may be only a fragment of its pathway.

1. Iron transport from ferric dicitrate via ABC system  periplasm (FE3DCIT2abcpp)
   ATP [cytosol] + Fe(III)dicitrate [periplasm] + H2O [cytosol] => ADP [cytosol] + Fe(III)dicitrate [cytosol] + H+ [cytosol] + Phosphate [cytosol]
   Genes: k141_47_47

2. Ferric dicitrate chelation (FE3DCITCH)
   2 Citrate + Iron (Fe3+) <=> Fe(III)dicitrate  (cytosol)
   Genes: none (spontaneous)

3. Ferrypioverdine  Pputida specific  Ton dependent transport (FE3PYOVD2tonex)
   Ferrypyoverdine P putida KT2440 specific [extracellular space] + H+ [periplasm] => Ferrypyoverdine P putida KT2440 specific [periplasm] + H+ [cytosol]

4. Ferrypyoverdine  dissociation reduction  Pputida specific (FE3PYOVDDR2)
   2 Ferrypyoverdine P putida KT2440 specific + Reduced pyrroloquinoline-quinone <=> 2 Fe2+ + 2 H+ + Pyrroloquinoline-quinone + 2 Pyoverdine P putida specific  (periplasm)

5. Pyoverdine export system (PYOVD2tex)
   ATP [cytosol] + H2O [cytosol] + Pyoverdine P putida specific [periplasm] => ADP [cytosol] + H+ [cytosol] + Phosphate [cytosol] + Pyoverdine P putida specific [extracellular space]
   Genes: k141_54_82

6. Ferripyoverdine complex formation  P putida KT2440 specific (FE3PYOVDL2)
   Iron (Fe3+) + Pyoverdine P putida specific <=> Ferrypyoverdine P putida KT2440 specific  (extracellular space)
   Genes: none (spontaneous)